One subsystem of EMBL GEMs Anaerotruncus colihominis DSM 17241, a genome-scale metabolic model of Anaerotruncus colihominis DSM 17241: 67 reactions and 85 genes.
The model file names no subsystems; reactions are grouped by the subsystem or pathway that their identifiers have in BiGG, VMH, KEGG or MetaCyc, so a group may be only a fragment of its pathway.

1. 3  AMP transport inout via proton symport
   3'-AMP [extracellular space] + H+ [extracellular space] <=> H+ [cytosol] + 3'-AMP [cytosol]

2. 3  CMP transport in via proton symport
   3'-cmp [extracellular space] + H+ [extracellular space] <=> H+ [cytosol] + 3'-cmp [cytosol]

3. Guanosine 3  phsophate transport inout via proton symport
   3'-GMP [extracellular space] + H+ [extracellular space] <=> H+ [cytosol] + 3'-GMP [cytosol]

4. 3  UMP transport in via proton symport
   3'-UMP [extracellular space] + H+ [extracellular space] <=> H+ [cytosol] + 3'-UMP [cytosol]

5. 6 Phospho D gluconate transport inout via proton symport
   H+ [extracellular space] + 6-Phospho-D-gluconate [extracellular space] <=> 6-Phospho-D-gluconate [cytosol] + H+ [cytosol]

6. L arabinitol transport via passive diffusion
   L Arabinitol [extracellular space] <=> L Arabinitol [cytosol]

7. L-alanine transport via ABC system
   ATP [cytosol] + H2O [cytosol] + L-Alanine [extracellular space] => ADP [cytosol] + L-Alanine [cytosol] + H+ [cytosol] + Phosphate [cytosol]
   Genes: NQ528_RS05475 [WP_006874233_1] and NQ528_RS05490 [WP_006874236_1] and NQ528_RS10580 [WP_006874775_1] and NQ528_RS09505 [WP_006875414_1] and WP_024730338.1

8. L-arabinose transport via ABC system, EC 3.6.3.17
   ATP [cytosol] + H2O [cytosol] + L-Arabinose [extracellular space] => ADP [cytosol] + L-Arabinose [cytosol] + H+ [cytosol] + Phosphate [cytosol]
   Genes: NQ528_RS03285 [WP_006873669_1] and NQ528_RS03280 [WP_006873670_1] and NQ528_RS03275 [WP_006873671_1]

9. Calcium efflux  via ABC system, EC 3.6.3, 3.6.3.8
   ATP [cytosol] + Calcium [cytosol] + H2O [cytosol] => ADP [cytosol] + H+ [cytosol] + Phosphate [cytosol] + Calcium [extracellular space]
   Genes: NQ528_RS10815 [WP_006874828_1]

10. Cadmium transport out via ABC system, EC 3.6.3.46
   ATP [cytosol] + Cadmium [cytosol] + H2O [cytosol] => ADP [cytosol] + H+ [cytosol] + Phosphate [cytosol] + Cadmium [extracellular space]
   Genes: NQ528_RS17565 [WP_006874634_1] or NQ528_RS10550 [WP_006874768_1]

11. Citrate transport in via Mn complex
   Citrate [extracellular space] + H+ [extracellular space] + Mn2+ [extracellular space] => Citrate [cytosol] + H+ [cytosol] + Mn2+ [cytosol]

12. Citrate transport in via Ni complex
   Citrate [extracellular space] + H+ [extracellular space] + Nickel [extracellular space] => Citrate [cytosol] + H+ [cytosol] + Nickel [cytosol]

13. Citrate transport in via Zn complex
   Citrate [extracellular space] + H+ [extracellular space] + Zinc [extracellular space] => Citrate [cytosol] + H+ [cytosol] + Zinc [cytosol]

14. Cobalt transport via ABC system
   ATP [cytosol] + H2O [cytosol] + Co2+ [extracellular space] => ADP [cytosol] + Co2+ [cytosol] + H+ [cytosol] + Phosphate [cytosol]
   Genes: (NQ528_RS11535 [WP_006874997_1] and cbiN [WP_006874999_1] and WP_024730057.1) or (NQ528_RS08510 [WP_006875186_1] and NQ528_RS08515 [WP_006875187_1] and NQ528_RS08520 [WP_006875188_1])

15. Cytosine transport in via proton symport
   Cytosine [extracellular space] + H+ [extracellular space] => Cytosine [cytosol] + H+ [cytosol]
   Genes: codB [WP_034553587_1]

16. Copper export via ATPase, EC 3.6.3.4
   ATP [cytosol] + Cu2+ [cytosol] + H2O [cytosol] => ADP [cytosol] + H+ [cytosol] + Phosphate [cytosol] + Cu2+ [extracellular space]
   Genes: WP_006873759.1

17. D-alanine transport via proton symport
   D-Alanine [extracellular space] + H+ [extracellular space] <=> D-Alanine [cytosol] + H+ [cytosol]
   Genes: NQ528_RS10095 [WP_006877177_1]

18. Dodecanoate transport via proton symport
   Dodecanoate (n-C12:0) [periplasm] + H+ [periplasm] => Dodecanoate (n-C12:0) [cytosol] + H+ [cytosol]

19. D-serine transport via proton symport
   H+ [extracellular space] + D-Serine [extracellular space] <=> H+ [cytosol] + D-Serine [cytosol]
   Genes: NQ528_RS10095 [WP_006877177_1]

20. Iron (II) transport via ABC system
   ATP [cytosol] + H2O [cytosol] + Fe2+ [extracellular space] => ADP [cytosol] + Fe2+ [cytosol] + H+ [cytosol] + Phosphate [cytosol]
   Genes: feoB [WP_006873990_1] or NQ528_RS05330 [WP_006874198_1] or obgE [WP_006875310_1] or feoB [WP_006875515_1] or (feoB [WP_006873990_1] and NQ528_RS01925 [WP_006873992_1])

21. Iron (III) transport via ABC system, EC 3.6.3.30
   ATP [cytosol] + H2O [cytosol] + Fe3+ [extracellular space] => ADP [cytosol] + Fe3+ [cytosol] + H+ [cytosol] + Phosphate [cytosol]
   Genes: NQ528_RS05330 [WP_006874198_1] or (NQ528_RS06950 [WP_006875855_1] and NQ528_RS06935 [WP_006875858_1] and NQ528_RS06405 [WP_006875979_1])

22. Folate transport via proton simport
   H+ [extracellular space] + Folate [extracellular space] <=> H+ [cytosol] + Folate [cytosol]

23. D-galactose transport via ABC system, EC 3.6.3.17
   ATP [cytosol] + H2O [cytosol] + D-Galactose [extracellular space] => ADP [cytosol] + D-Galactose [cytosol] + H+ [cytosol] + Phosphate [cytosol]
   Genes: NQ528_RS02945 [WP_006873746_1] or (NQ528_RS02945 [WP_006873746_1] and NQ528_RS02940 [WP_006873748_1] and mglC [WP_024730918_1])

24. D-galactonate transport via proton symport, reversible
   D-Galactonate [extracellular space] + H+ [extracellular space] <=> D-Galactonate [cytosol] + H+ [cytosol]

25. Galactitol transport via PEP:Pyr PTS
   Phosphoenolpyruvate [cytosol] + Galactitol [extracellular space] => Galactitol 1-phosphate [cytosol] + Pyruvate [cytosol]

26. D-gluconate transport via proton symport, reversible
   D-Gluconate [extracellular space] + H+ [extracellular space] <=> D-Gluconate [cytosol] + H+ [cytosol]
   Genes: NQ528_RS02725 [WP_006873806_1] or NQ528_RS01230 [WP_006876926_1]

27. D-glucuronate transport via proton symport, reversible
   D-Glucuronate [extracellular space] + H+ [extracellular space] <=> D-Glucuronate [cytosol] + H+ [cytosol]

28. L-glutamate transport via ABC system, EC 3.6.3.21
   ATP [cytosol] + H2O [cytosol] + L-Glutamate [extracellular space] => ADP [cytosol] + L-Glutamate [cytosol] + H+ [cytosol] + Phosphate [cytosol]
   Genes: NQ528_RS05455 [WP_006874226_1] and NQ528_RS05595 [WP_006874261_1]

29. Na+/glutamate symport
   L-Glutamate [extracellular space] + Sodium [extracellular space] => L-Glutamate [cytosol] + Sodium [cytosol]
   Genes: NQ528_RS10200 [WP_006877200_1]

30. Indoleacetaldehyde transport  extracellular
   Indole 3 acetaldehyde [cytosol] <=> Indole 3 acetaldehyde [extracellular space]

31. L-isoleucine transport via ABC system
   ATP [cytosol] + H2O [cytosol] + L-Isoleucine [extracellular space] => ADP [cytosol] + H+ [cytosol] + L-Isoleucine [cytosol] + Phosphate [cytosol]
   Genes: NQ528_RS05475 [WP_006874233_1] and NQ528_RS05490 [WP_006874236_1] and NQ528_RS10580 [WP_006874775_1] and NQ528_RS09505 [WP_006875414_1] and WP_024730338.1

32. L isoleucine reversible transport via proton symport
   H+ [extracellular space] + L-Isoleucine [extracellular space] <=> H+ [cytosol] + L-Isoleucine [cytosol]
   Genes: NQ528_RS00185 [WP_006875453_1] and NQ528_RS00190 [WP_006875454_1]

33. Potassium ABC transporter, EC 3.6.3.12
   ATP [cytosol] + H2O [cytosol] + Potassium [extracellular space] => ADP [cytosol] + H+ [cytosol] + Potassium [cytosol] + Phosphate [cytosol]
   Genes: NQ528_RS02800 [WP_006873789_1] and kdpC [WP_006873791_1] and WP_040342102.1

34. L-leucine transport via ABC system
   ATP [cytosol] + H2O [cytosol] + L-Leucine [extracellular space] => ADP [cytosol] + H+ [cytosol] + L-Leucine [cytosol] + Phosphate [cytosol]
   Genes: NQ528_RS05475 [WP_006874233_1] and NQ528_RS05490 [WP_006874236_1] and NQ528_RS10580 [WP_006874775_1] and NQ528_RS09505 [WP_006875414_1] and WP_024730338.1

35. L leucine reversible transport via proton symport
   H+ [extracellular space] + L-Leucine [extracellular space] <=> H+ [cytosol] + L-Leucine [cytosol]
   Genes: NQ528_RS00185 [WP_006875453_1] and NQ528_RS00190 [WP_006875454_1]

36. Malate HNa lactate antiporter
   L-Lactate [cytosol] + Sodium [cytosol] + 2 H+ [extracellular space] + L-Malate [extracellular space] => 2 H+ [cytosol] + L-Malate [cytosol] + L-Lactate [extracellular space] + Sodium [extracellular space]
   Genes: NQ528_RS08725 [WP_006875241_1]

37. MALTHPabc
   ATP [cytosol] + H2O [cytosol] + Maltoheptaose [extracellular space] => ADP [cytosol] + H+ [cytosol] + Maltoheptaose [cytosol] + Phosphate [cytosol]

38. MAN6P transport inout via proton symport
   H+ [extracellular space] + D-Mannose 6-phosphate [extracellular space] <=> H+ [cytosol] + D-Mannose 6-phosphate [cytosol]

39. L-methionine transport via ABC system
   ATP [cytosol] + H2O [cytosol] + L-Methionine [extracellular space] => ADP [cytosol] + H+ [cytosol] + L-Methionine [cytosol] + Phosphate [cytosol]
   Genes: NQ528_RS00080 [WP_006873248_1] and WP_006873249.1 and WP_040341854.1

40. Magnesium transport via ABC system, EC 3.6.3.2
   ATP [cytosol] + H2O [cytosol] + Magnesium [extracellular space] => ADP [cytosol] + H+ [cytosol] + Magnesium [cytosol] + Phosphate [cytosol]
   Genes: NQ528_RS12770 [WP_006876350_1]

41. Magnesium transport in/out via permease (no H+)
   Magnesium [extracellular space] => Magnesium [cytosol]
   Genes: WP_006876156.1

42. Molybdate transport via ABC system, EC 3.6.3.29
   ATP [cytosol] + H2O [cytosol] + Molybdate [extracellular space] => ADP [cytosol] + H+ [cytosol] + Molybdate [cytosol] + Phosphate [cytosol]
   Genes: NQ528_RS15490 [WP_006876509_1] and modB [WP_006876510_1] and WP_040343202.1

43. Nitrite transport in via proton symport, reversible
   H+ [extracellular space] + Nitrite [extracellular space] <=> H+ [cytosol] + Nitrite [cytosol]
   Genes: NQ528_RS11335 [WP_006874950_1]

44. O-antigen unit (O5) translocase
   H+ [periplasm] + Undecaprenyl diphosphate galactose-rhamnose-mannose-abequose-acetyl [cytosol] => H+ [cytosol] + Undecaprenyl diphosphate galactose-rhamnose-mannose-abequose-acetyl [periplasm]

45. O-antigen unit (O5) translocase
   Undecaprenyl diphosphate galactose-rhamnose-mannose-abequose-acetyl [periplasm] => Undecaprenyl diphosphate galactose-rhamnose-mannose-abequose-acetyl [extracellular space]

46. Octadecanoate transport via proton symport
   H+ [periplasm] + Octadecanoate (n-C18:0) [periplasm] => H+ [cytosol] + Octadecanoate (n-C18:0) [cytosol]

47. Octadecenoate transport via proton symport
   H+ [periplasm] + Octadecenoate (n-C18:1) [periplasm] => H+ [cytosol] + Octadecenoate (n-C18:1) [cytosol]

48. PACt2r
   H+ [extracellular space] + Phenylacetic acid [extracellular space] <=> H+ [cytosol] + Phenylacetic acid [cytosol]

49. Phosphate transport via ABC system, EC 3.6.3.27
   ATP [cytosol] + H2O [cytosol] + Phosphate [extracellular space] => ADP [cytosol] + H+ [cytosol] + 2 Phosphate [cytosol]
   Genes: pstB [WP_006876906_1] or (pstB [WP_006876906_1] and WP_006876907.1 and pstC [WP_006876908_1] and NQ528_RS01300 [WP_024731117_1])

50. Phosphate transport in/out via three Na+ symporter
   3 Sodium [extracellular space] + Phosphate [extracellular space] => 3 Sodium [cytosol] + Phosphate [cytosol]
   Genes: NQ528_RS00055 [WP_006873118_1]

51. Putrescine transport via ABC system, EC 3.6.3.31
   ATP [cytosol] + H2O [cytosol] + Putrescine [extracellular space] => ADP [cytosol] + H+ [cytosol] + Phosphate [cytosol] + Putrescine [cytosol]
   Genes: (NQ528_RS03170 [WP_006873695_1] and NQ528_RS03155 [WP_006873698_1] and NQ528_RS09455 [WP_006875403_1] and NQ528_RS09460 [WP_006875404_1]) or (NQ528_RS01655 [WP_006876825_1] and NQ528_RS01650 [WP_006876827_1] and NQ528_RS01645 [WP_006876828_1] and NQ528_RS01640 [WP_006876829_1])

52. QUINtex
   Quinate [extracellular space] <=> Quinate [periplasm]

53. Raffinose transport in via proton symport
   H+ [extracellular space] + Raffinose [extracellular space] => H+ [cytosol] + Raffinose [cytosol]

54. Riboflavin transport in via proton symport
   H+ [extracellular space] + Riboflavin [extracellular space] => H+ [cytosol] + Riboflavin [cytosol]
   Genes: NQ528_RS13150 [WP_006873012_1]

55. Ferredoxin:NAD oxidoreductase ( 2 protons traslocation)
   3 H+ [cytosol] + NAD+ [cytosol] + Ferredoxin (reduced form 4:2) [cytosol] => NADH [cytosol] + 2 H+ [extracellular space] + Ferredoxin (oxidized form 4:2) [cytosol]
   Genes: rsxA [WP_006875880_1] and rsxE [WP_006875881_1] and WP_006875882.1 and NQ528_RS06840 [WP_006875883_1] and rsxC [WP_006875884_1] and WP_024730609.1

56. Spermidine transport via ABC system, EC 3.6.3.31
   ATP [cytosol] + H2O [cytosol] + Spermidine [extracellular space] => ADP [cytosol] + H+ [cytosol] + Phosphate [cytosol] + Spermidine [cytosol]
   Genes: (NQ528_RS03170 [WP_006873695_1] and NQ528_RS03155 [WP_006873698_1] and NQ528_RS09455 [WP_006875403_1] and NQ528_RS09460 [WP_006875404_1]) or (NQ528_RS01655 [WP_006876825_1] and NQ528_RS01650 [WP_006876827_1] and NQ528_RS01645 [WP_006876828_1] and NQ528_RS01640 [WP_006876829_1])

57. Sulfur diffusion
   Sulfur [extracellular space] <=> Sulfur [cytosol]
   Genes: none (spontaneous)

58. Sucrose transport via PEP:Pyr PTS
   Phosphoenolpyruvate [cytosol] + Sucrose [extracellular space] => Pyruvate [cytosol] + Sucrose 6-phosphate [cytosol]

59. L threonine reversible transport via proton symport
   H+ [extracellular space] + L-Threonine [extracellular space] <=> H+ [cytosol] + L-Threonine [cytosol]
   Genes: WP_006875960.1

60. Tetradecanoate transport via proton symport
   H+ [periplasm] + Tetradecanoate (n-C14:0) [periplasm] => H+ [cytosol] + Tetradecanoate (n-C14:0) [cytosol]

61. Urate permease
   H+ [extracellular space] + Urate [extracellular space] <=> H+ [cytosol] + Urate [cytosol]
   Genes: WP_006873192.1

62. L-valine transport via ABC system
   ATP [cytosol] + H2O [cytosol] + L-Valine [extracellular space] => ADP [cytosol] + H+ [cytosol] + Phosphate [cytosol] + L-Valine [cytosol]
   Genes: NQ528_RS05475 [WP_006874233_1] and NQ528_RS05490 [WP_006874236_1] and NQ528_RS10580 [WP_006874775_1] and NQ528_RS09505 [WP_006875414_1] and WP_024730338.1

63. L valine reversible transport via proton symport
   H+ [extracellular space] + L-Valine [extracellular space] <=> H+ [cytosol] + L-Valine [cytosol]
   Genes: NQ528_RS00185 [WP_006875453_1] and NQ528_RS00190 [WP_006875454_1]

64. Xanthine transport in via proton symport
   H+ [extracellular space] + Xanthine [extracellular space] => H+ [cytosol] + Xanthine [cytosol]
   Genes: WP_006873192.1 or NQ528_RS03475 [WP_006873492_1]

65. D-xylose transport via ABC system
   ATP [cytosol] + H2O [cytosol] + D-Xylose [extracellular space] => ADP [cytosol] + H+ [cytosol] + Phosphate [cytosol] + D-Xylose [cytosol]
   Genes: (NQ528_RS11370 [WP_006874957_1] and NQ528_RS11735 [WP_006876119_1] and NQ528_RS10020 [WP_006877154_1]) or (mmsB [WP_006877158_1] and WP_006877159.1 and chvE [WP_040343469_1])

66. D-ribose transport via ABC system, EC 3.6.3.17
   ATP [cytosol] + H2O [cytosol] + D-Ribose [extracellular space] => ADP [cytosol] + H+ [cytosol] + Phosphate [cytosol] + D-Ribose [cytosol]
   Genes: (WP_006874553.1 and NQ528_RS11375 [WP_006874958_1] and NQ528_RS01730 [WP_006876807_1]) or (WP_006874553.1 and WP_006874555.1 and NQ528_RS06435 [WP_006875970_1] and NQ528_RS16065 [WP_006876647_1])

67. D ribose transport out via ABC system
   ATP [cytosol] + H2O [cytosol] + D-Ribose [cytosol] => ADP [cytosol] + H+ [cytosol] + Phosphate [cytosol] + D-Ribose [extracellular space]
   Genes: WP_006874553.1 and WP_006874555.1 and NQ528_RS06435 [WP_006875970_1] and NQ528_RS16065 [WP_006876647_1]

Genes: NQ528_RS05475, NQ528_RS05490, NQ528_RS10580, NQ528_RS09505, WP_024730338.1, NQ528_RS03285, NQ528_RS03280, NQ528_RS03275, NQ528_RS10815, NQ528_RS17565, NQ528_RS10550, NQ528_RS11535, cbiN, WP_024730057.1, NQ528_RS08510, NQ528_RS08515, NQ528_RS08520, codB, WP_006873759.1, NQ528_RS10095, feoB, NQ528_RS05330, obgE, NQ528_RS01925, NQ528_RS06950, NQ528_RS06935, NQ528_RS06405, NQ528_RS02945, NQ528_RS02940, mglC, NQ528_RS02725, NQ528_RS01230, NQ528_RS05455, NQ528_RS05595, NQ528_RS10200, NQ528_RS00185, NQ528_RS00190, NQ528_RS02800, kdpC, WP_040342102.1, NQ528_RS08725, NQ528_RS00080, WP_006873249.1, WP_040341854.1, NQ528_RS12770, WP_006876156.1, NQ528_RS15490, modB, WP_040343202.1, NQ528_RS11335, pstB, WP_006876907.1, pstC, NQ528_RS01300, NQ528_RS00055, NQ528_RS03170, NQ528_RS03155, NQ528_RS09455, NQ528_RS09460, NQ528_RS01655, NQ528_RS01650, NQ528_RS01645, NQ528_RS01640, WP_006874553.1, NQ528_RS11375, NQ528_RS01730, WP_006874555.1, NQ528_RS06435, NQ528_RS16065, NQ528_RS13150, rsxA, rsxE, WP_006875882.1, NQ528_RS06840, rsxC, WP_024730609.1, WP_006875960.1, WP_006873192.1, NQ528_RS03475, NQ528_RS11370, NQ528_RS11735, NQ528_RS10020, mmsB, WP_006877159.1, chvE

Subsystem: Transport